One subsystem of AGORA2 Streptococcus agalactiae CCUG 25532, a genome-scale metabolic model of Streptococcus agalactiae CCUG 25532, version 2.01: 131 reactions and 42 genes.

1. 14-methyl-hexa-decanoyl-ACP[acyl-carrier-protein] transferase, EC 2.3.1.180
   14-methyl-hexa-decanoyl-ACP + CoA ⇌ acyl carrier protein + fa12coa,Anteiso-C17:0 CoA Anteisoheptadecanoyl-CoA  (cytosol)
   Genes: WP_001044784.1 or SAG0053_RS118920

2. 2-methylbutanoyl-CoA[acyl-carrier-protein] transferase, EC 2.3.1.180
   2-methylbutanoyl-CoA(4-) + acyl carrier protein ⇌ 2-methylbutanoyl-ACP,2-methylbutyryl-ACP + CoA  (cytosol)
   Genes: WP_001044784.1 or SAG0053_RS118920

3. 12-methyl-tetra-decanoyl-ACP[acyl-carrier-protein] transferase, EC 2.3.1.180
   12-methyl-tetra-decanoyl-ACP + CoA ⇌ acyl carrier protein + fa4coa,Anteiso-C15:0 CoA Anteisopentadecanoyl-CoA  (cytosol)
   Genes: WP_001044784.1 or SAG0053_RS118920

4. 2-methylpropionyl-CoA[acyl-carrier-protein] transferase, EC 2.3.1.180
   acyl carrier protein + isobutyryl-CoA(4-) ⇌ 2-methylpropionyl-ACP,isobutyryl-ACP + CoA  (cytosol)
   Genes: SAG0053_RS118920 or WP_001044784.1

5. 14-methyl-pentadecanoyl-ACP[acyl-carrier-protein] transferase, EC 2.3.1.180
   14-methyl-pentadecanoyl-ACP + CoA ⇌ acyl carrier protein + fa6coa,Iso-C16:0 CoA Isohexadecanoyl-CoA  (cytosol)
   Genes: SAG0053_RS118920 or WP_001044784.1

6. 15-methyl-hexa-decanoyl-ACP[acyl-carrier-protein] transferase, EC 2.3.1.180
   15-methyl-hexa-decanoyl-ACP + CoA ⇌ acyl carrier protein + fa11coa, Iso-C17:0 CoA Isoheptadecanoyl-CoA  (cytosol)
   Genes: WP_001044784.1 or SAG0053_RS118920

7. 13-methyl-tetra-decanoyl-ACP[acyl-carrier-protein] transferase, EC 2.3.1.180
   13-methyl-tetra-decanoyl-ACP + CoA ⇌ acyl carrier protein + fa3coa,Iso-C15:0 CoA Isopentadecanoyl-CoA  (cytosol)
   Genes: WP_001044784.1 or SAG0053_RS118920

8. 12-methyl-tridecanoyl-ACP[acyl-carrier-protein] transferase, EC 2.3.1.180
   12-methyl-tridecanoyl-ACP + CoA ⇌ acyl carrier protein + fa1coa,Iso-C14:0 CoA Isotetradecanoyl-CoA  (cytosol)
   Genes: SAG0053_RS118920 or WP_001044784.1

9. 3-methylbutanoyl-CoA[acyl-carrier-protein] transferase, EC 2.3.1.180
   acyl carrier protein + Isovaleryl-CoA ⇌ 3-methylbutanoyl-ACP,isovaleryl-ACP + CoA  (cytosol)
   Genes: SAG0053_RS118920 or WP_001044784.1

10. hexadecanoyl-ACP[acyl-carrier-protein] transferase, EC 2.3.1.180
   CoA + Palmitoyl-ACP (n-C16:0ACP) ⇌ acyl carrier protein + Palmitoyl-CoA (n-C16:0CoA)  (cytosol)
   Genes: WP_001044784.1 or SAG0053_RS118920

11. stearyl-ACP[acyl-carrier-protein] transferase, EC 2.3.1.180
   CoA + Octadecanoyl-ACP (n-C18:0ACP) ⇌ acyl carrier protein + Stearoyl-CoA (n-C18:0CoA)  (cytosol)
   Genes: WP_001044784.1 or SAG0053_RS118920

12. tetradecanoyl-ACP[acyl-carrier-protein] transferase, EC 2.3.1.180
   CoA + Myristoyl-ACP (n-C14:0ACP) ⇌ acyl carrier protein + Tetradecanoyl-CoA (n-C14:0CoA)  (cytosol)
   Genes: SAG0053_RS118920 or WP_001044784.1

13. myristoyl-1-acylglycerol-3-phosphate O-acyltransferase, EC 2.3.1.51
   1-tetradecanoyl-sn-glycerol 3-phosphate + Tetradecanoyl-CoA (n-C14:0CoA) → CoA + 1,2-ditetradecanoyl-sn-glycerol 3-phosphate  (cytosol)
   Genes: SAG0053_RS111635

14. CDP-diacylglycerol synthetase (n-C14:0), EC 2.7.7.41
   CTP + H+ + 1,2-ditetradecanoyl-sn-glycerol 3-phosphate → CDP-1,2-ditetradecanoylglycerol + Diphosphate  (cytosol)
   Genes: SAG0053_RS113975 or QOR44_RS09075 [WP_000664686.1]

15. Phosphatidylglycerol synthase (n-C14:0), EC 2.7.8.5
   CDP-1,2-ditetradecanoylglycerol + Glycerol 3-phosphate → CMP + H+ + Phosphatidylglycerophosphate (ditetradecanoyl, n-C14:0)  (cytosol)
   Genes: WP_000239225.1 or SAG0053_RS05815 or SAG0053_RS119375

16. phosphatidylglycerol phosphate phosphatase (n-C14:0), EC 3.1.3.27
   H2O + Phosphatidylglycerophosphate (ditetradecanoyl, n-C14:0) → Phosphatidylglycerol (ditetradecanoyl, n-C14:0) + phosphate  (cytosol)
   Genes: SAG0053_RS115695

17. myristoyl-cardiolipin synthase, EC 2.7.8.-
   2 Phosphatidylglycerol (ditetradecanoyl, n-C14:0) ⇌ cardiolipin (tetratetradecanoyl, n-C14:0) + Glycerol  (cytosol)
   Genes: SAG0053_RS113015

18. palmitoyl-cardiolipin synthase, EC 2.7.8.-
   2 Phosphatidylglycerol (dihexadecanoyl, n-C16:0) ⇌ cardiolipin (tetrahexadecanoyl, n-C16:0) + Glycerol  (cytosol)
   Genes: SAG0053_RS113015

19. stearoyl-cardiolipin synthase, EC 2.7.8.-
   2 Phosphatidylglycerol (dioctadecanoyl, n-C18:0) ⇌ cardiolipin (tetraoctadecanoyl, n-C18:0) + Glycerol  (cytosol)
   Genes: SAG0053_RS113015

20. anteisopentadecanoyl-cardiolipin synthase, EC 2.7.8.-
   2 Phosphatidylglycerol (12-methyl-tetradecanoyl, anteiso-C15) ⇌ cardiolipin (12-methyl-tetradecanoyl, anteiso-C15) + Glycerol  (cytosol)
   Genes: SAG0053_RS113015

21. anteisoheptadecanoyl-cardiolipin synthase, EC 2.7.8.-
   2 Phosphatidylglycerol (14-methyl-hexadecanoyl, anteiso-C17) ⇌ cardiolipin (14-methyl-hexadecanoyl, anteiso-C17) + Glycerol  (cytosol)
   Genes: SAG0053_RS113015

22. isotetradecanoyl-cardiolipin synthase, EC 2.7.8.-
   2 Phosphatidylglycerol (12-methyltridecanoyl, iso-C14) ⇌ cardiolipin (12-methyl-tridecanoyl, iso-C14) + Glycerol  (cytosol)
   Genes: SAG0053_RS113015

23. isopentadecanoyl-cardiolipin synthase, EC 2.7.8.-
   2 Phosphatidylglycerol (13-methyltetradecanoyl, iso-C15) ⇌ cardiolipin (13-methyl-tetradecanoyl, iso-C15) + Glycerol  (cytosol)
   Genes: SAG0053_RS113015

24. isohexadecanoyl-cardiolipin synthase, EC 2.7.8.-
   2 Phosphatidylglycerol (14-methylpentadecanoyl, iso-C16) ⇌ cardiolipin (14-methyl-pentadecanoyl, iso-C16) + Glycerol  (cytosol)
   Genes: SAG0053_RS113015

25. isoheptadecanoyl-cardiolipin synthase, EC 2.7.8.-
   2 Phosphatidylglycerol (15-methyl-hexadecanoyl, iso-C17) ⇌ cardiolipin (15-methyl-hexadecanoyl, iso-C17) + Glycerol  (cytosol)
   Genes: SAG0053_RS113015

26. Glycerol dehydrogenase, EC 1.1.1.6
   Glycerol + NAD+ → glycerone + H+ + NADH  (cytosol)
   Genes: (WP_000210840.1 or QOR44_RS01865 [WP_000862118.1] or SAG0053_RS114405 or SAG0053_RS119990) or (SAG0053_RS114405 or QOR44_RS01865 [WP_000862118.1] or WP_000210840.1 or SAG0053_RS119990)

27. Glycerol Kinase, EC 2.7.1.30
   ATP + Glycerol → ADP + Glycerol 3-phosphate + H+  (cytosol)
   Genes: glpK [WP_000093527.1] or SAG0053_RS119700

28. glycerol-3-phosphate acyltransferase (C12:0), EC 2.3.1.15
   Dodecanoyl-ACP (n-C12:0ACP) + Glycerol 3-phosphate → 1-acyl-sn-glycerol 3-phosphate(2-) + acyl carrier protein  (cytosol)
   Genes: WP_001021319.1 or (SAG0053_RS117055 and SAG0053_RS120160)

29. 1-tetradecanoyl-sn-glycerol 3-phosphate O-acyltransferase (n-C12:0), EC 2.3.1.51
   1-acyl-sn-glycerol 3-phosphate(2-) + Dodecanoyl-ACP (n-C12:0ACP) → acyl carrier protein + 1,2-didodecanoyl-sn-glycerol 3-phosphate  (cytosol)
   Genes: SAG0053_RS111635

30. CDP-diacylglycerol synthetase (n-C12:0), EC 2.7.7.41
   CTP + H+ + 1,2-didodecanoyl-sn-glycerol 3-phosphate → CDP-1,2-didodecanoylglycerol + Diphosphate  (cytosol)
   Genes: SAG0053_RS113975 or QOR44_RS09075 [WP_000664686.1]

31. Phosphatidylglycerol synthase (n-C12:0), EC 2.7.8.5
   CDP-1,2-didodecanoylglycerol + Glycerol 3-phosphate → CMP + H+ + Phosphatidylglycerophosphate (didodecanoyl, n-C12:0)  (cytosol)
   Genes: SAG0053_RS05815 or WP_000239225.1 or SAG0053_RS119375

32. phosphatidylglycerol phosphate phosphatase (n-C14:0), EC 3.1.3.27
   H2O + Phosphatidylglycerophosphate (didodecanoyl, n-C12:0) → Phosphatidylglycerol (didodecanoyl, n-C12:0) + phosphate  (cytosol)
   Genes: SAG0053_RS115695

33. glycerol-3-phosphate acyltransferase (C14:0), EC 2.3.1.15
   Glycerol 3-phosphate + Myristoyl-ACP (n-C14:0ACP) → 1-tetradecanoyl-sn-glycerol 3-phosphate + acyl carrier protein  (cytosol)
   Genes: WP_001021319.1 or (SAG0053_RS117055 and SAG0053_RS120160)

34. 1-tetradecanoyl-sn-glycerol 3-phosphate O-acyltransferase (n-C14:0), EC 2.3.1.51
   1-tetradecanoyl-sn-glycerol 3-phosphate + Myristoyl-ACP (n-C14:0ACP) → acyl carrier protein + 1,2-ditetradecanoyl-sn-glycerol 3-phosphate  (cytosol)
   Genes: SAG0053_RS111635

35. glycerol-3-phosphate acyltransferase (C14:1), EC 2.3.1.15
   Glycerol 3-phosphate + cis-tetradec-7-enoyl-[acyl-carrier protein] (n-C14:1) → 1-tetradec-7-enoyl-sn-glycerol 3-phosphate + acyl carrier protein  (cytosol)
   Genes: WP_001021319.1 or (SAG0053_RS120160 and SAG0053_RS117055)

36. 1-tetradec-7-enoyl-sn-glycerol 3-phosphate O-acyltransferase (n-C14:1), EC 2.3.1.51
   1-tetradec-7-enoyl-sn-glycerol 3-phosphate + cis-tetradec-7-enoyl-[acyl-carrier protein] (n-C14:1) → acyl carrier protein + 1,2-ditetradec-7-enoyl-sn-glycerol 3-phosphate  (cytosol)
   Genes: SAG0053_RS111635

37. CDP-diacylglycerol synthetase (n-C14:1), EC 2.7.7.41
   CTP + H+ + 1,2-ditetradec-7-enoyl-sn-glycerol 3-phosphate → CDP-1,2-ditetradec-7-enoylglycerol + Diphosphate  (cytosol)
   Genes: QOR44_RS09075 [WP_000664686.1] or SAG0053_RS113975

38. Phosphatidylglycerol synthase (n-C14:1), EC 2.7.8.5
   CDP-1,2-ditetradec-7-enoylglycerol + Glycerol 3-phosphate → CMP + H+ + Phosphatidylglycerophosphate (ditetradec-7-enoyl, n-C14:1)  (cytosol)
   Genes: SAG0053_RS05815 or WP_000239225.1 or SAG0053_RS119375

39. phosphatidylglycerol phosphate phosphatase (n-C14:1), EC 3.1.3.27
   H2O + Phosphatidylglycerophosphate (ditetradec-7-enoyl, n-C14:1) → Phosphatidylglycerol (ditetradec-7-enoyl, n-C14:1) + phosphate  (cytosol)
   Genes: SAG0053_RS115695

40. glycerol-3-phosphate acyltransferase (C16:0), EC 2.3.1.15
   Glycerol 3-phosphate + Palmitoyl-ACP (n-C16:0ACP) → 1-hexadecanoyl-sn-glycerol 3-phosphate + acyl carrier protein  (cytosol)
   Genes: WP_001021319.1 or (SAG0053_RS120160 and SAG0053_RS117055)

41. palmitoyl-1-acylglycerol-3-phosphate O-acyltransferase, EC 2.3.1.51
   1-hexadecanoyl-sn-glycerol 3-phosphate + Palmitoyl-CoA (n-C16:0CoA) → CoA + 1,2-dihexadecanoyl-sn-glycerol 3-phosphate  (cytosol)
   Genes: SAG0053_RS111635

42. CDP-diacylglycerol synthetase (n-C16:0), EC 2.7.7.41
   CTP + H+ + 1,2-dihexadecanoyl-sn-glycerol 3-phosphate → CDP-1,2-dihexadecanoylglycerol + Diphosphate  (cytosol)
   Genes: QOR44_RS09075 [WP_000664686.1] or SAG0053_RS113975

43. Phosphatidylglycerol synthase (n-C16:0), EC 2.7.8.5
   CDP-1,2-dihexadecanoylglycerol + Glycerol 3-phosphate → CMP + H+ + Phosphatidylglycerophosphate (dihexadecanoyl, n-C16:0)  (cytosol)
   Genes: SAG0053_RS119375 or SAG0053_RS05815 or WP_000239225.1

44. phosphatidylglycerol phosphate phosphatase (n-C16:0), EC 3.1.3.27
   H2O + Phosphatidylglycerophosphate (dihexadecanoyl, n-C16:0) → Phosphatidylglycerol (dihexadecanoyl, n-C16:0) + phosphate  (cytosol)
   Genes: SAG0053_RS115695

45. 1-hexadecanoyl-sn-glycerol 3-phosphate O-acyltransferase (n-C16:0), EC 2.3.1.51
   1-hexadecanoyl-sn-glycerol 3-phosphate + Palmitoyl-ACP (n-C16:0ACP) → acyl carrier protein + 1,2-dihexadecanoyl-sn-glycerol 3-phosphate  (cytosol)
   Genes: SAG0053_RS111635

46. glycerol-3-phosphate acyltransferase (C16:1), EC 2.3.1.15
   Glycerol 3-phosphate + cis-hexadec-9-enoyl-[acyl-carrier protein] (n-C16:1) → 1-hexadec-9-enoyl-sn-glycerol 3-phosphate + acyl carrier protein  (cytosol)
   Genes: WP_001021319.1 or (SAG0053_RS120160 and SAG0053_RS117055)

47. 1-hexadec-7-enoyl-sn-glycerol 3-phosphate O-acyltransferase (n-C16:1), EC 2.3.1.51
   1-hexadec-9-enoyl-sn-glycerol 3-phosphate + cis-hexadec-9-enoyl-[acyl-carrier protein] (n-C16:1) → acyl carrier protein + 1,2-dihexadec-9-enoyl-sn-glycerol 3-phosphate  (cytosol)
   Genes: SAG0053_RS111635

48. CDP-diacylglycerol synthetase (n-C16:1), EC 2.7.7.41
   CTP + H+ + 1,2-dihexadec-9-enoyl-sn-glycerol 3-phosphate → CDP-1,2-dihexadec-9-enoylglycerol + Diphosphate  (cytosol)
   Genes: QOR44_RS09075 [WP_000664686.1] or SAG0053_RS113975

49. Phosphatidylglycerol synthase (n-C16:1), EC 2.7.8.5
   CDP-1,2-dihexadec-9-enoylglycerol + Glycerol 3-phosphate → CMP + H+ + Phosphatidylglycerophosphate (dihexadec-9-enoyl, n-C16:1)  (cytosol)
   Genes: SAG0053_RS05815 or WP_000239225.1 or SAG0053_RS119375

50. phosphatidylglycerol phosphate phosphatase (n-C16:1), EC 3.1.3.27
   H2O + Phosphatidylglycerophosphate (dihexadec-9-enoyl, n-C16:1) → Phosphatidylglycerol (dihexadec-9-enoyl, n-C16:1) + phosphate  (cytosol)
   Genes: SAG0053_RS115695

51. glycerol-3-phosphate acyltransferase (C18:0), EC 2.3.1.15
   Glycerol 3-phosphate + Octadecanoyl-ACP (n-C18:0ACP) → 1-octadecanoyl-sn-glycerol 3-phosphate + acyl carrier protein  (cytosol)
   Genes: WP_001021319.1 or (SAG0053_RS117055 and SAG0053_RS120160)

52. stearoyl-1-acylglycerol-3-phosphate O-acyltransferase, EC 2.3.1.51
   1-octadecanoyl-sn-glycerol 3-phosphate + Stearoyl-CoA (n-C18:0CoA) → CoA + 1,2-dioctadecanoyl-sn-glycerol 3-phosphate  (cytosol)
   Genes: SAG0053_RS111635

53. CDP-diacylglycerol synthetase (n-C18:0), EC 2.7.7.41
   CTP + H+ + 1,2-dioctadecanoyl-sn-glycerol 3-phosphate → CDP-1,2-dioctadecanoylglycerol + Diphosphate  (cytosol)
   Genes: QOR44_RS09075 [WP_000664686.1] or SAG0053_RS113975

54. Phosphatidylglycerol synthase (n-C18:0), EC 2.7.8.5
   CDP-1,2-dioctadecanoylglycerol + Glycerol 3-phosphate → CMP + H+ + Phosphatidylglycerophosphate (dioctadecanoyl, n-C18:0)  (cytosol)
   Genes: SAG0053_RS05815 or WP_000239225.1 or SAG0053_RS119375

55. phosphatidylglycerol phosphate phosphatase (n-C18:0), EC 3.1.3.27
   H2O + Phosphatidylglycerophosphate (dioctadecanoyl, n-C18:0) → Phosphatidylglycerol (dioctadecanoyl, n-C18:0) + phosphate  (cytosol)
   Genes: SAG0053_RS115695

56. Phosphatidylserine syntase (n-C18:0), EC 2.7.8.8
   CDP-1,2-dioctadecanoylglycerol + L-serine → CMP + H+ + phosphatidylserine (dioctadecanoyl, n-C18:0)  (cytosol)

57. Phosphatidylserine decarboxylase (n-C18:0), EC 4.1.1.65
   H+ + phosphatidylserine (dioctadecanoyl, n-C18:0) → CO2 + phosphatidylethanolamine (dioctadecanoyl, n-C18:0)  (cytosol)

58. Phosphatidate phosphatase (n-C18:0), EC 3.1.3.4
   H2O + 1,2-dioctadecanoyl-sn-glycerol 3-phosphate → 1,2-Diacyl-sn-glycerol (dioctadecanoyl, n-C18:0) + phosphate  (cytosol)

59. diacylglycerol kinase (n-C18:0), EC 2.7.1.107
   1,2-Diacyl-sn-glycerol (dioctadecanoyl, n-C18:0) + ATP → ADP + H+ + 1,2-dioctadecanoyl-sn-glycerol 3-phosphate  (cytosol)
   Genes: SAG0053_RS116635 or WP_000744288.1 or WP_000833755.1

60. 1-octadecanoyl-sn-glycerol 3-phosphate O-acyltransferase (n-C18:0), EC 2.3.1.51
   1-octadecanoyl-sn-glycerol 3-phosphate + Octadecanoyl-ACP (n-C18:0ACP) → acyl carrier protein + 1,2-dioctadecanoyl-sn-glycerol 3-phosphate  (cytosol)
   Genes: SAG0053_RS111635

61. glycerol-3-phosphate acyltransferase (C18:1), EC 2.3.1.15
   Glycerol 3-phosphate + cis-octadec-11-enoyl-[acyl-carrier protein] (n-C18:1) → 1-octadec-11-enoyl-sn-glycerol 3-phosphate + acyl carrier protein  (cytosol)
   Genes: WP_001021319.1 or (SAG0053_RS117055 and SAG0053_RS120160)

62. 1-octadec-7-enoyl-sn-glycerol 3-phosphate O-acyltransferase (n-C18:1), EC 2.3.1.51
   1-octadec-11-enoyl-sn-glycerol 3-phosphate + cis-octadec-11-enoyl-[acyl-carrier protein] (n-C18:1) → acyl carrier protein + 1,2-dioctadec-11-enoyl-sn-glycerol 3-phosphate  (cytosol)
   Genes: SAG0053_RS111635

63. CDP-diacylglycerol synthetase (n-C18:1), EC 2.7.7.41
   CTP + H+ + 1,2-dioctadec-11-enoyl-sn-glycerol 3-phosphate → CDP-1,2-dioctadec-11-enoylglycerol + Diphosphate  (cytosol)
   Genes: QOR44_RS09075 [WP_000664686.1] or SAG0053_RS113975

64. Phosphatidylglycerol synthase (n-C18:1), EC 2.7.8.5
   CDP-1,2-dioctadec-11-enoylglycerol + Glycerol 3-phosphate → CMP + H+ + Phosphatidylglycerophosphate (dioctadec-11-enoyl, n-C18:1)  (cytosol)
   Genes: WP_000239225.1 or SAG0053_RS05815 or SAG0053_RS119375

65. phosphatidylglycerol phosphate phosphatase (n-C18:1), EC 3.1.3.27
   H2O + Phosphatidylglycerophosphate (dioctadec-11-enoyl, n-C18:1) → Phosphatidylglycerol (dioctadec-11-enoyl, n-C18:1) + phosphate  (cytosol)
   Genes: SAG0053_RS115695

66. anteisopentadecanoyl-glycerol-3-phosphate O-acyltransferase, EC 2.3.1.15
   fa4coa,Anteiso-C15:0 CoA Anteisopentadecanoyl-CoA + Glycerol 3-phosphate + H+ → 1-anteisopentadecanoyl-sn-glycerol 3-phosphate (12-methyl-tetradecanoyl, anteiso-C15) + CoA  (cytosol)
   Genes: WP_001021319.1 or (SAG0053_RS117055 and SAG0053_RS120160)

67. anteisopentadecanoyl-1-acylglycerol-3-phosphate O-acyltransferase, EC 2.3.1.51
   1-anteisopentadecanoyl-sn-glycerol 3-phosphate (12-methyl-tetradecanoyl, anteiso-C15) + fa4coa,Anteiso-C15:0 CoA Anteisopentadecanoyl-CoA → CoA + H+ + 1,2-dianteisopentadecanoyl-sn-glycerol 3-phosphate (12-methyl-tetradecanoyl, anteiso-C15)  (cytosol)
   Genes: SAG0053_RS111635

68. anteisopentadecanoyl-phosphatidate cytidylyltransferase, EC 2.7.7.41
   CTP + H+ + 1,2-dianteisopentadecanoyl-sn-glycerol 3-phosphate (12-methyl-tetradecanoyl, anteiso-C15) → CDP-1,2-dianteisopentadecanoylglycerol (12-methyl-tetradecanoyl, anteiso-C15) + Diphosphate  (cytosol)
   Genes: QOR44_RS09075 [WP_000664686.1] or SAG0053_RS113975

69. anteisopentadecanoyl-CDPdiacylglycerolsn-glycerol-3-phosphate 3-phosphatidyltransferase, EC 2.7.8.5
   CDP-1,2-dianteisopentadecanoylglycerol (12-methyl-tetradecanoyl, anteiso-C15) + Glycerol 3-phosphate → CMP + H+ + Phosphatidylglycerophosphate (12-methyl-tetradecanoyl, anteiso-C15)  (cytosol)
   Genes: WP_000239225.1 or SAG0053_RS05815 or SAG0053_RS119375

70. anteisopentadecanoyl-Phosphatidylglycerophosphate phosphohydrolase, EC 3.1.3.27
   H2O + Phosphatidylglycerophosphate (12-methyl-tetradecanoyl, anteiso-C15) → Phosphatidylglycerol (12-methyl-tetradecanoyl, anteiso-C15) + phosphate  (cytosol)
   Genes: SAG0053_RS115695

71. anteisoheptadecanoyl-glycerol-3-phosphate O-acyltransferase, EC 2.3.1.15
   fa12coa,Anteiso-C17:0 CoA Anteisoheptadecanoyl-CoA + Glycerol 3-phosphate → 1-anteisoheptadecanoyl-sn-glycerol 3-phosphate (14-methyl-hexadecanoyl, anteiso-C17) + CoA  (cytosol)
   Genes: WP_001021319.1 or (SAG0053_RS120160 and SAG0053_RS117055)

72. anteisoheptadecanoyl-1-acylglycerol-3-phosphate O-acyltransferase, EC 2.3.1.51
   1-anteisoheptadecanoyl-sn-glycerol 3-phosphate (14-methyl-hexadecanoyl, anteiso-C17) + fa12coa,Anteiso-C17:0 CoA Anteisoheptadecanoyl-CoA → CoA + 1,2-dianteisoheptadecanoyl-sn-glycerol 3-phosphate (14-methyl-hexadecanoyl, anteiso-C17)  (cytosol)
   Genes: SAG0053_RS111635

73. anteisoheptadecanoyl-phosphatidate cytidylyltransferase, EC 2.7.7.41
   CTP + H+ + 1,2-dianteisoheptadecanoyl-sn-glycerol 3-phosphate (14-methyl-hexadecanoyl, anteiso-C17) → CDP-1,2-dianteisoheptadecanoylglycerol (14-methyl-hexadecanoyl, anteiso-C17) + Diphosphate  (cytosol)
   Genes: SAG0053_RS113975 or QOR44_RS09075 [WP_000664686.1]

74. anteisoheptadecanoyl-CDPdiacylglycerolsn-glycerol-3-phosphate 3-phosphatidyltransferase, EC 2.7.8.5
   CDP-1,2-dianteisoheptadecanoylglycerol (14-methyl-hexadecanoyl, anteiso-C17) + Glycerol 3-phosphate → CMP + H+ + Phosphatidylglycerophosphate (14-methyl-hexadecanoyl, anteiso-C17)  (cytosol)
   Genes: SAG0053_RS119375 or WP_000239225.1 or SAG0053_RS05815

75. anteisoheptadecanoyl-Phosphatidylglycerophosphate phosphohydrolase, EC 3.1.3.27
   H2O + Phosphatidylglycerophosphate (14-methyl-hexadecanoyl, anteiso-C17) → Phosphatidylglycerol (14-methyl-hexadecanoyl, anteiso-C17) + phosphate  (cytosol)
   Genes: SAG0053_RS115695

76. anteisoheptadecanoyl-CDPdiacylglycerol-serine O-phosphatidyltransferase, EC 2.7.8.8
   CDP-1,2-dianteisoheptadecanoylglycerol (14-methyl-hexadecanoyl, anteiso-C17) + L-serine → CMP + H+ + Phosphatidylserine (14-methyl-hexadecanoyl, anteiso-C17)  (cytosol)

77. anteisoheptadecanoyl-phosphatidylserine decarboxylase, EC 4.1.1.65
   H+ + Phosphatidylserine (14-methyl-hexadecanoyl, anteiso-C17) → CO2 + Phosphatidylethanolamine (14-methyl-hexadecanoyl, anteiso-C17)  (cytosol)

78. anteisoheptadecanoyl-phosphatidic acid phosphatase, EC 3.1.3.4
   H2O + 1,2-dianteisoheptadecanoyl-sn-glycerol 3-phosphate (14-methyl-hexadecanoyl, anteiso-C17) → 1,2-Dianteisoheptadecanoyl-sn-glycerol + phosphate  (cytosol)

79. anteisoheptadecanoyl-UDP-glucosyltransferase (monoglucosyl)
   1,2-Dianteisoheptadecanoyl-sn-glycerol + UDPglucose ⇌ H+ + Monoglucosyl-1,2 dianteisoheptadecanoylglycerol + UDP  (cytosol)

80. anteisoheptadecanoyl-UDP-glucosyltransferase (diglucosyl)
   Monoglucosyl-1,2 dianteisoheptadecanoylglycerol + UDPglucose ⇌ Diglucosyl-1,2 dianteisoheptadecanoylglycerol + H+ + UDP  (cytosol)

81. anteisoheptadecanoyl-Diacylglycerol kinase, EC 2.7.1.107
   1,2-Dianteisoheptadecanoyl-sn-glycerol + ATP → ADP + H+ + 1,2-dianteisoheptadecanoyl-sn-glycerol 3-phosphate (14-methyl-hexadecanoyl, anteiso-C17)  (cytosol)
   Genes: SAG0053_RS116635 or WP_000744288.1 or WP_000833755.1

82. isotetradecanoyl-glycerol-3-phosphate O-acyltransferase, EC 2.3.1.15
   Glycerol 3-phosphate + H+ + fa1coa,Iso-C14:0 CoA Isotetradecanoyl-CoA → 1-isotetradecanoyl-sn-glycerol 3-phosphate (12-methyl-tridecanoyl, iso-C14) + CoA  (cytosol)
   Genes: WP_001021319.1 or (SAG0053_RS117055 and SAG0053_RS120160)

83. isotetradecanoyl-1-acylglycerol-3-phosphate O-acyltransferase, EC 2.3.1.51
   1-isotetradecanoyl-sn-glycerol 3-phosphate (12-methyl-tridecanoyl, iso-C14) + fa1coa,Iso-C14:0 CoA Isotetradecanoyl-CoA → CoA + H+ + 1,2-diisotetradecanoyl-sn-glycerol 3-phosphate (12-methyl-tridecanoyl, iso-C14)  (cytosol)
   Genes: SAG0053_RS111635

84. isotetradecanoyl-phosphatidate cytidylyltransferase, EC 2.7.7.41
   CTP + H+ + 1,2-diisotetradecanoyl-sn-glycerol 3-phosphate (12-methyl-tridecanoyl, iso-C14) → CDP-1,2-diisotetradecanoylglycerol (12-methyl-tridecanoyl, iso-C14) + Diphosphate  (cytosol)
   Genes: QOR44_RS09075 [WP_000664686.1] or SAG0053_RS113975

85. isotetradecanoyl-CDPdiacylglycerolsn-glycerol-3-phosphate 3-phosphatidyltransferase, EC 2.7.8.5
   CDP-1,2-diisotetradecanoylglycerol (12-methyl-tridecanoyl, iso-C14) + Glycerol 3-phosphate → CMP + H+ + Phosphatidylglycerophosphate (12-methyltridecanoyl, iso-C14)  (cytosol)
   Genes: SAG0053_RS119375 or WP_000239225.1 or SAG0053_RS05815

86. isotetradecanoyl-Phosphatidylglycerophosphate phosphohydrolase, EC 3.1.3.27
   H2O + Phosphatidylglycerophosphate (12-methyltridecanoyl, iso-C14) → Phosphatidylglycerol (12-methyltridecanoyl, iso-C14) + phosphate  (cytosol)
   Genes: SAG0053_RS115695

87. isopentadecanoyl-glycerol-3-phosphate O-acyltransferase, EC 2.3.1.15
   Glycerol 3-phosphate + H+ + fa3coa,Iso-C15:0 CoA Isopentadecanoyl-CoA → 1-isopentadecanoyl-sn-glycerol 3-phosphate (13-methyl-tetradecanoyl, iso-C15) + CoA  (cytosol)
   Genes: WP_001021319.1 or (SAG0053_RS120160 and SAG0053_RS117055)

88. isopentadecanoyl-1-acylglycerol-3-phosphate O-acyltransferase, EC 2.3.1.51
   1-isopentadecanoyl-sn-glycerol 3-phosphate (13-methyl-tetradecanoyl, iso-C15) + fa3coa,Iso-C15:0 CoA Isopentadecanoyl-CoA → CoA + H+ + 1,2-diisopentadecanoyl-sn-glycerol 3-phosphate (13-methyl-tetradecanoyl, iso-C15)  (cytosol)
   Genes: SAG0053_RS111635

89. isopentadecanoyl-phosphatidate cytidylyltransferase, EC 2.7.7.41
   CTP + H+ + 1,2-diisopentadecanoyl-sn-glycerol 3-phosphate (13-methyl-tetradecanoyl, iso-C15) → CDP-1,2-diisopentadecanoylglycerol (13-methyl-tetradecanoyl, iso-C15) + Diphosphate  (cytosol)
   Genes: QOR44_RS09075 [WP_000664686.1] or SAG0053_RS113975

90. isopentadecanoyl-CDPdiacylglycerolsn-glycerol-3-phosphate 3-phosphatidyltransferase, EC 2.7.8.5
   CDP-1,2-diisopentadecanoylglycerol (13-methyl-tetradecanoyl, iso-C15) + Glycerol 3-phosphate → CMP + H+ + Phosphatidylglycerophosphate (13-methyltetradecanoyl, iso-C15)  (cytosol)
   Genes: SAG0053_RS05815 or WP_000239225.1 or SAG0053_RS119375

91. isopentadecanoyl-Phosphatidylglycerophosphate phosphohydrolase, EC 3.1.3.27
   H2O + Phosphatidylglycerophosphate (13-methyltetradecanoyl, iso-C15) → Phosphatidylglycerol (13-methyltetradecanoyl, iso-C15) + phosphate  (cytosol)
   Genes: SAG0053_RS115695

92. isohexadecanoyl-glycerol-3-phosphate O-acyltransferase, EC 2.3.1.15
   Glycerol 3-phosphate + H+ + fa6coa,Iso-C16:0 CoA Isohexadecanoyl-CoA → 1-isohexadecanoyl-sn-glycerol 3-phosphate (14-methyl-pentadecanoyl, iso-C16) + CoA  (cytosol)
   Genes: WP_001021319.1 or (SAG0053_RS120160 and SAG0053_RS117055)

93. isohexadecanoyl-1-acylglycerol-3-phosphate O-acyltransferase, EC 2.3.1.51
   1-isohexadecanoyl-sn-glycerol 3-phosphate (14-methyl-pentadecanoyl, iso-C16) + fa6coa,Iso-C16:0 CoA Isohexadecanoyl-CoA → CoA + H+ + 1,2-diisohexadecanoyl-sn-glycerol 3-phosphate (14-methyl-pentadecanoyl, iso-C16)  (cytosol)
   Genes: SAG0053_RS111635

94. isohexadecanoyl-phosphatidate cytidylyltransferase, EC 2.7.7.41
   CTP + H+ + 1,2-diisohexadecanoyl-sn-glycerol 3-phosphate (14-methyl-pentadecanoyl, iso-C16) → CDP-1,2-diisohexadecanoylglycerol (14-methyl-pentadecanoyl, iso-C16) + Diphosphate  (cytosol)
   Genes: QOR44_RS09075 [WP_000664686.1] or SAG0053_RS113975

95. isohexadecanoyl-CDPdiacylglycerolsn-glycerol-3-phosphate 3-phosphatidyltransferase, EC 2.7.8.5
   CDP-1,2-diisohexadecanoylglycerol (14-methyl-pentadecanoyl, iso-C16) + Glycerol 3-phosphate → CMP + H+ + Phosphatidylglycerophosphate (14-methylpentadecanoyl, iso-C16)  (cytosol)
   Genes: SAG0053_RS05815 or WP_000239225.1 or SAG0053_RS119375

96. isohexadecanoyl-Phosphatidylglycerophosphate phosphohydrolase, EC 3.1.3.27
   H2O + Phosphatidylglycerophosphate (14-methylpentadecanoyl, iso-C16) → Phosphatidylglycerol (14-methylpentadecanoyl, iso-C16) + phosphate  (cytosol)
   Genes: SAG0053_RS115695

97. isoheptadecanoyl-glycerol-3-phosphate O-acyltransferase, EC 2.3.1.15
   Glycerol 3-phosphate + fa11coa, Iso-C17:0 CoA Isoheptadecanoyl-CoA → 1-isoheptadecanoyl-sn-glycerol 3-phosphate (15-methyl-hexadecanoyl, iso-C17) + CoA  (cytosol)
   Genes: WP_001021319.1 or (SAG0053_RS120160 and SAG0053_RS117055)

98. isoheptadecanoyl-1-acylglycerol-3-phosphate O-acyltransferase, EC 2.3.1.51
   1-isoheptadecanoyl-sn-glycerol 3-phosphate (15-methyl-hexadecanoyl, iso-C17) + fa11coa, Iso-C17:0 CoA Isoheptadecanoyl-CoA → CoA + 1,2-diisoheptadecanoyl-sn-glycerol 3-phosphate (15-methyl-hexadecanoyl, iso-C17)  (cytosol)
   Genes: SAG0053_RS111635

99. isoheptadecanoyl-phosphatidate cytidylyltransferase, EC 2.7.7.41
   CTP + H+ + 1,2-diisoheptadecanoyl-sn-glycerol 3-phosphate (15-methyl-hexadecanoyl, iso-C17) → CDP-1,2-diisoheptadecanoylglycerol (15-methyl-hexadecanoyl, iso-C17) + Diphosphate  (cytosol)
   Genes: SAG0053_RS113975 or QOR44_RS09075 [WP_000664686.1]

100. isoheptadecanoyl-CDPdiacylglycerolsn-glycerol-3-phosphate 3-phosphatidyltransferase, EC 2.7.8.5
   CDP-1,2-diisoheptadecanoylglycerol (15-methyl-hexadecanoyl, iso-C17) + Glycerol 3-phosphate → CMP + H+ + Phosphatidylglycerophosphate (15-methyl-hexadecanoyl, iso-C17)  (cytosol)
   Genes: SAG0053_RS05815 or WP_000239225.1 or SAG0053_RS119375

101. isoheptadecanoyl-Phosphatidylglycerophosphate phosphohydrolase, EC 3.1.3.27
   H2O + Phosphatidylglycerophosphate (15-methyl-hexadecanoyl, iso-C17) → Phosphatidylglycerol (15-methyl-hexadecanoyl, iso-C17) + phosphate  (cytosol)
   Genes: SAG0053_RS115695

102. isoheptadecanoyl-CDPdiacylglycerol-serine O-phosphatidyltransferase, EC 2.7.8.8
   CDP-1,2-diisoheptadecanoylglycerol (15-methyl-hexadecanoyl, iso-C17) + L-serine → CMP + H+ + Phosphatidylserine (15-methyl-hexadecanoyl, iso-C17)  (cytosol)

103. isoheptadecanoyl-phosphatidylserine decarboxylase, EC 4.1.1.65
   H+ + Phosphatidylserine (15-methyl-hexadecanoyl, iso-C17) → CO2 + Phosphatidylethanolamine (15-methyl-hexadecanoyl, iso-C17)  (cytosol)

104. isoheptadecanoyl-phosphatidic acid phosphatase, EC 3.1.3.4
   H2O + 1,2-diisoheptadecanoyl-sn-glycerol 3-phosphate (15-methyl-hexadecanoyl, iso-C17) → 1,2-Diisoheptadecanoyl-sn-glycerol + phosphate  (cytosol)

105. isoheptadecanoyl-Diacylglycerol kinase, EC 2.7.1.107
   1,2-Diisoheptadecanoyl-sn-glycerol + ATP → ADP + H+ + 1,2-diisoheptadecanoyl-sn-glycerol 3-phosphate (15-methyl-hexadecanoyl, iso-C17)  (cytosol)
   Genes: WP_000744288.1 or SAG0053_RS116635 or WP_000833755.1

106. glycerol-3-phosphate cytidylyltransferase, EC 2.7.7.39
   CTP + Glycerol 3-phosphate + H+ → CDPglycerol + Diphosphate  (cytosol)

107. Glycerol-3-Phosphate Dehydrogenase (NAD), EC 1.1.1.94
   Glycerol 3-phosphate + NAD+ ⇌ Dihydroxyacetone phosphate + H+ + NADH  (cytosol)
   Genes: SAG0053_RS118625 or SAG0053_RS118625

108. Alkaline Phosphatase, EC 3.1.3.1
   Dihydroxyacetone phosphate + H2O → glycerone + phosphate  (cytosol)
   Genes: QOR44_RS06790 [WP_000721261.1]

109. glycerol-3-phosphate dehydrogenase (NADP), EC 1.1.1.94
   Glycerol 3-phosphate + NADP+ → Dihydroxyacetone phosphate + H+ + NADPH  (cytosol)
   Genes: SAG0053_RS118625 or SAG0053_RS118625

110. glycerol-3-phosphate dehydrogenase (ubiquinone-8), EC 1.1.99.5
   Glycerol 3-phosphate + Ubiquinone-8 → Dihydroxyacetone phosphate + Ubiquinol-8  (cytosol)
   Genes: WP_000166107.1

111. glycerol 3 phosphate dehydrogenase FAD, EC 1.1.5.3
   FAD + Glycerol 3-phosphate → Dihydroxyacetone phosphate + FADH2  (cytosol)
   Genes: WP_000166107.1

112. glycerol 3 phosphate oxidase, EC 1.1.3.21
   Glycerol 3-phosphate + O2 → Dihydroxyacetone phosphate + Hydrogen peroxide  (cytosol)
   Genes: WP_000396086.1 or SAG0053_RS119705

113. apolipoprotein N acyl transferase, EC 2.3.1.-
   Acetyl-CoA + H2O + 2,3,4,5-Tetrahydrodipicolinate ⇌ N Acetyl L 2 amino 6 oxopimelate + CoA  (cytosol)
   Genes: 1154809.3.806.peg

114. Choline dehydrogenase (NADP)
   Choline + NADP+ ⇌ betaine aldehyde + H+ + NADPH  (cytosol)
   Genes: SAG0053_RS118090 or SAG0053_RS117220 or QOR44_RS07990 [WP_001200719.1] or SAG0053_RS117225

115. Choline Kinase, EC 2.7.1.32
   ATP + Choline → ADP + choline phosphate(1-) + H+  (cytosol)
   Genes: SAG0053_RS114885 or WP_000659719.1

116. CTP:D-fructose-6-phosphate 1-phosphotransferase
   CTP + D-Fructose 6-phosphate ⇌ CDP + D-Fructose 1,6-bisphosphate + H+  (cytosol)
   Genes: SAG0053_RS113800

117. diacylglycerol kinase (n-C12:0), EC 2.7.1.107
   1,2-Diacyl-sn-glycerol (didodecanoyl, n-C12:0) + ATP → ADP + H+ + 1,2-didodecanoyl-sn-glycerol 3-phosphate  (cytosol)
   Genes: WP_000833755.1 or SAG0053_RS116635 or WP_000744288.1

118. diacylglycerol kinase (n-C14:0), EC 2.7.1.107
   1,2-Diacyl-sn-glycerol (ditetradecanoyl, n-C14:0) + ATP → ADP + H+ + 1,2-ditetradecanoyl-sn-glycerol 3-phosphate  (cytosol)
   Genes: WP_000833755.1 or WP_000744288.1 or SAG0053_RS116635

119. diacylglycerol kinase (n-C14:1), EC 2.7.1.107
   1,2-Diacyl-sn-glycerol (ditetradec-7-enoyl, n-C14:1) + ATP → ADP + H+ + 1,2-ditetradec-7-enoyl-sn-glycerol 3-phosphate  (cytosol)
   Genes: SAG0053_RS116635 or WP_000744288.1 or WP_000833755.1

120. diacylglycerol kinase (n-C16:0), EC 2.7.1.107
   1,2-Diacyl-sn-glycerol (dihexadecanoyl, n-C16:0) + ATP → ADP + H+ + 1,2-dihexadecanoyl-sn-glycerol 3-phosphate  (cytosol)
   Genes: WP_000744288.1 or SAG0053_RS116635 or WP_000833755.1

121. diacylglycerol kinase (n-C16:1), EC 2.7.1.107
   1,2-Diacyl-sn-glycerol (dihexadec-9-enoyl, n-C16:1) + ATP → ADP + H+ + 1,2-dihexadec-9-enoyl-sn-glycerol 3-phosphate  (cytosol)
   Genes: WP_000744288.1 or SAG0053_RS116635 or WP_000833755.1

122. diacylglycerol kinase (n-C18:1), EC 2.7.1.107
   1,2-Diacyl-sn-glycerol (dioctadec-11-enoyl, n-C18:1) + ATP → ADP + H+ + 1,2-dioctadec-11-enoyl-sn-glycerol 3-phosphate  (cytosol)
   Genes: WP_000833755.1 or WP_000744288.1 or SAG0053_RS116635

123. Ethanolamine-Phosphate Cytidylyltransferase, EC 2.7.7.14
   (2-Aminoethyl)phosphonate + CTP + H+ → CMP-2-aminoethylphosphonate + Diphosphate  (cytosol)
   Genes: SAG0053_RS115930

124. anteisopentadecanoyl-Diacylglycerol kinase, EC 2.7.1.107
   1,2-Dianteisopentadecanoyl-sn-glycerol + ATP → ADP + H+ + 1,2-dianteisopentadecanoyl-sn-glycerol 3-phosphate (12-methyl-tetradecanoyl, anteiso-C15)  (cytosol)
   Genes: WP_000744288.1 or SAG0053_RS116635 or WP_000833755.1

125. isohexadecanoyl-Diacylglycerol kinase, EC 2.7.1.107
   1,2-Diisohexadecanoyl-sn-glycerol + ATP → ADP + H+ + 1,2-diisohexadecanoyl-sn-glycerol 3-phosphate (14-methyl-pentadecanoyl, iso-C16)  (cytosol)
   Genes: WP_000744288.1 or SAG0053_RS116635 or WP_000833755.1

126. isopentadecanoyl-Diacylglycerol kinase, EC 2.7.1.107
   1,2-Diisopentadecanoyl-sn-glycerol + ATP → ADP + H+ + 1,2-diisopentadecanoyl-sn-glycerol 3-phosphate (13-methyl-tetradecanoyl, iso-C15)  (cytosol)
   Genes: WP_000833755.1 or WP_000744288.1 or SAG0053_RS116635

127. isotetradecanoyl-Diacylglycerol kinase, EC 2.7.1.107
   1,2-Diisotetradecanoyl-sn-glycerol + ATP → ADP + H+ + 1,2-diisotetradecanoyl-sn-glycerol 3-phosphate (12-methyl-tridecanoyl, iso-C14)  (cytosol)
   Genes: SAG0053_RS116635 or WP_000744288.1 or WP_000833755.1

128. Lysolecithin 2,3-acylmutase
   2-Acyl-Sn-Glycero-3-Phosphocholine ⇌ lysophosphatidylcholine  (cytosol)
   Genes: SAG0053_RS112150 or glmM [WP_000521427.1]

129. CTP:N-methylethanolamine-phosphate cytidylyltransferase
   N-methylethanolaminium phosphate(1-) + CTP + H+ ⇌ CDP-N-methylethanolamine + Diphosphate  (cytosol)
   Genes: WP_032457585.1 or SAG0053_RS115340

130. Phosphoethanolamine Cytidyltransferase, EC 2.7.7.14
   CTP + O-phosphonatoethanaminium(1-) + H+ → CDP-ethanolamine(1-) + Diphosphate  (cytosol)
   Genes: SAG0053_RS115930

131. Alkyl Acylglycerol Phosphoethanolamine Transferase
   1-alkyl 2-acylglycerol + CDP-ethanolamine(1-) + H+ → 1-alkyl 2-acylglycerol 3-phosphoethanolamine + CMP + H2O  (cytosol)
   Genes: SAG0053_RS119775 or WP_000480019.1

Genes: WP_001044784.1, SAG0053_RS118920, SAG0053_RS111635, SAG0053_RS119775, WP_000480019.1, QOR44_RS06790, 1154809.3.806.peg, SAG0053_RS118090, SAG0053_RS117220, QOR44_RS07990, SAG0053_RS117225, SAG0053_RS114885, WP_000659719.1, SAG0053_RS113015, SAG0053_RS113800, WP_000833755.1, SAG0053_RS116635, WP_000744288.1, SAG0053_RS113975, QOR44_RS09075, SAG0053_RS115930, WP_001021319.1, SAG0053_RS117055, SAG0053_RS120160, SAG0053_RS118625, WP_000166107.1, WP_000396086.1, SAG0053_RS119705, WP_000210840.1, QOR44_RS01865, SAG0053_RS114405, SAG0053_RS119990, glpK, SAG0053_RS119700, SAG0053_RS112150, glmM, WP_032457585.1, SAG0053_RS115340, SAG0053_RS115695, SAG0053_RS05815, WP_000239225.1, SAG0053_RS119375

Subsystem: Glycerophospholipid metabolism